Model Exported from COBRA Toolbox (hongzhonglu/yeast_GEM_multi_omics_analysis): Glycerolipid metabolism (part 1 of 2)
Organism: Saccharomyces cerevisiae S288C
182 reactions and 25 genes.

1. alcohol dehydrogenase (glycerol, NADP) (r_0164)
   D-glyceraldehyde + H+ + NADPH → glycerol + NADP(+)  (cytoplasm)
   Genes: YPR1 or GRE3

2. glycerol dehydrogenase (NADP-dependent) (r_0487)
   glycerol + NADP(+) → glycerone + H+ + NADPH  (cytoplasm)
   Genes: GCY1

3. dihydroxyacetone kinase (r_0354)
   ATP + glycerone → ADP + dihydroxyacetone phosphate + H+  (cytoplasm)
   Genes: DAK2 or DAK1

4. glycerol-3-phosphatase (r_0489)
   glycerol 3-phosphate + H2O → glycerol + phosphate  (cytoplasm)
   Genes: GPP2 or GPP1

5. glycerol-3-phosphate acyltransferase (16:0), ER membrane (r_2308)
   2 H+ + palmitoyl-CoA + glycerol 3-phosphate → CoA + 1-acyl-sn-glycerol 3-phosphate (16:0)  (cytoplasm)
   Genes: SCT1 or GPT2
   Note: model.S(1281,1000) curated (PR #222)

6. 1-acyl-sn-glycerol-3-phosphate acyltransferase (1-16:0, 2-16:1), ER membrane (r_2332)
   palmitoleoyl-CoA(4-) + 1-acyl-sn-glycerol 3-phosphate (16:0) → CoA + phosphatidate (1-16:0, 2-16:1)  (cytoplasm)
   Genes: ALE1

7. 1-acyl-sn-glycerol-3-phosphate acyltransferase (1-16:0, 2-18:1), ER membrane (r_2333)
   oleoyl-CoA + 1-acyl-sn-glycerol 3-phosphate (16:0) → CoA + phosphatidate (1-16:0, 2-18:1)  (cytoplasm)
   Genes: SLC1 or ALE1

8. glycerol-3-phosphate acyltransferase (16:1), ER membrane (r_2309)
   2 H+ + palmitoleoyl-CoA(4-) + glycerol 3-phosphate → CoA + 1-acyl-sn-glycerol 3-phosphate (16:1)  (cytoplasm)
   Genes: SCT1 or GPT2
   Note: model.S(1281,1001) curated (PR #222)

9. 1-acyl-sn-glycerol-3-phosphate acyltransferase (1-16:1, 2-16:1), ER membrane (r_2334)
   palmitoleoyl-CoA(4-) + 1-acyl-sn-glycerol 3-phosphate (16:1) → CoA + phosphatidate (1-16:1, 2-16:1)  (cytoplasm)
   Genes: ALE1

10. PA phosphatase (1-16:1, 2-16:1), ER membrane (r_2346)
   H2O + phosphatidate (1-16:1, 2-16:1) → 2 H+ + phosphate + diglyceride (1-16:1, 2-16:1)  (cytoplasm)
   Genes: PAH1
   Note: model.S(1281,1038) curated (PR #222)

11. diacylglycerol acyltransferase (1-16:1, 2-16:1, 3-16:0), ER membrane (r_2370)
   palmitoyl-CoA + diglyceride (1-16:1, 2-16:1) → CoA + triglyceride (1-16:1, 2-16:1, 3-16:0)  (cytoplasm)
   Genes: ARE1 or ARE2 or DGA1

12. diacylglycerol acyltransferase (1-16:1, 2-16:1, 3-16:1), ER membrane (r_2378)
   palmitoleoyl-CoA(4-) + diglyceride (1-16:1, 2-16:1) → CoA + triglyceride (1-16:1, 2-16:1, 3-16:1)  (cytoplasm)
   Genes: ARE1 or ARE2 or DGA1

13. diacylglycerol acyltransferase (1-16:1, 2-16:1, 3-18:0), ER membrane (r_2386)
   stearoyl-CoA + diglyceride (1-16:1, 2-16:1) → CoA + triglyceride (1-16:1, 2-16:1, 3-18:0)  (cytoplasm)
   Genes: ARE1 or ARE2 or DGA1

14. diacylglycerol acyltransferase (1-16:1, 2-16:1, 3-18:1), ER membrane (r_2394)
   oleoyl-CoA + diglyceride (1-16:1, 2-16:1) → CoA + triglyceride (1-16:1, 2-16:1, 3-18:1)  (cytoplasm)
   Genes: ARE1 or ARE2 or DGA1

15. 1-acyl-sn-glycerol-3-phosphate acyltransferase (1-16:1, 2-18:1), ER membrane (r_2335)
   oleoyl-CoA + 1-acyl-sn-glycerol 3-phosphate (16:1) → CoA + phosphatidate (1-16:1, 2-18:1)  (cytoplasm)
   Genes: SLC1 or ALE1

16. glycerol-3-phosphate acyltransferase (18:0), ER membrane (r_2310)
   2 H+ + stearoyl-CoA + glycerol 3-phosphate → CoA + 1-acyl-sn-glycerol 3-phosphate (18:0)  (cytoplasm)
   Genes: GPT2
   Note: model.S(1281,1002) curated (PR #222)

17. 1-acyl-sn-glycerol-3-phosphate acyltransferase (1-18:0, 2-16:1), ER membrane (r_2336)
   palmitoleoyl-CoA(4-) + 1-acyl-sn-glycerol 3-phosphate (18:0) → CoA + phosphatidate (1-18:0, 2-16:1)  (cytoplasm)
   Genes: ALE1

18. 1-acyl-sn-glycerol-3-phosphate acyltransferase (1-18:0, 2-18:1), ER membrane (r_2337)
   oleoyl-CoA + 1-acyl-sn-glycerol 3-phosphate (18:0) → CoA + phosphatidate (1-18:0, 2-18:1)  (cytoplasm)
   Genes: SLC1 or ALE1

19. glycerol-3-phosphate acyltransferase (18:1), ER membrane (r_2311)
   2 H+ + oleoyl-CoA + glycerol 3-phosphate → CoA + 1-acyl-sn-glycerol 3-phosphate (18:1)  (cytoplasm)
   Genes: GPT2
   Note: model.S(1281,1003) curated (PR #222)

20. 1-acyl-sn-glycerol-3-phosphate acyltransferase (1-18:1, 2-16:1), ER membrane (r_2338)
   palmitoleoyl-CoA(4-) + 1-acyl-sn-glycerol 3-phosphate (18:1) → CoA + phosphatidate (1-18:1, 2-16:1)  (cytoplasm)
   Genes: ALE1

21. 1-acyl-sn-glycerol-3-phosphate acyltransferase (1-18:1, 2-18:1), ER membrane (r_2339)
   oleoyl-CoA + 1-acyl-sn-glycerol 3-phosphate (18:1) → CoA + phosphatidate (1-18:1, 2-18:1)  (cytoplasm)
   Genes: SLC1 or ALE1

22. dihydroxyacetone phosphate acyltransferase (16:0), ER membrane (r_2312)
   2 H+ + palmitoyl-CoA + dihydroxyacetone phosphate → CoA + acylglycerone phosphate (16:0)  (cytoplasm)
   Genes: SCT1 or GPT2
   Note: model.S(1281,1004) curated (PR #222)

23. dihydroxyacetone phosphate acyltransferase (16:1), ER membrane (r_2313)
   2 H+ + palmitoleoyl-CoA(4-) + dihydroxyacetone phosphate → CoA + acylglycerone phosphate (16:1)  (cytoplasm)
   Genes: SCT1 or GPT2
   Note: model.S(1281,1005) curated (PR #222)

24. glycerol-3-phosphate acyltransferase (18:1), lipid particle (r_2319)
   glycerol 3-phosphate + 2 H+ + oleoyl-CoA → CoA + 1-acyl-sn-glycerol 3-phosphate (18:1)  (cytoplasm)
   Genes: GPT2
   Note: model.S(1281,1011) curated (PR #222)

25. 1-acyl-sn-glycerol-3-phosphate acyltransferase (1-18:1, 2-18:1), lipid particle (r_2343)
   oleoyl-CoA + 1-acyl-sn-glycerol 3-phosphate (18:1) → CoA + phosphatidate (1-18:1, 2-18:1)  (cytoplasm)
   Genes: SLC1 or TGL4 or TGL5

26. 1-acyl-sn-glycerol-3-phosphate acyltransferase (1-16:0, 2-18:1), lipid particle (r_2340)
   oleoyl-CoA + 1-acyl-sn-glycerol 3-phosphate (16:0) → CoA + phosphatidate (1-16:0, 2-18:1)  (cytoplasm)
   Genes: SLC1 or TGL4 or TGL5

27. 1-acyl-sn-glycerol-3-phosphate acyltransferase (1-16:1, 2-18:1), lipid particle (r_2341)
   oleoyl-CoA + 1-acyl-sn-glycerol 3-phosphate (16:1) → CoA + phosphatidate (1-16:1, 2-18:1)  (cytoplasm)
   Genes: SLC1 or TGL4 or TGL5

28. 1-acyl-sn-glycerol-3-phosphate acyltransferase (1-18:0, 2-18:1), lipid particle (r_2342)
   oleoyl-CoA + 1-acyl-sn-glycerol 3-phosphate (18:0) → CoA + phosphatidate (1-18:0, 2-18:1)  (cytoplasm)
   Genes: SLC1 or TGL4 or TGL5

29. diacylglycerol acyltransferase (1-16:0, 2-16:1, 3-16:0), ER membrane (r_2368)
   palmitoyl-CoA + diglyceride (1-16:0, 2-16:1) → CoA + triglyceride (1-16:0, 2-16:1, 3-16:0)  (cytoplasm)
   Genes: ARE1 or ARE2 or DGA1

30. diacylglycerol acyltransferase (1-16:0, 2-18:1, 3-16:0), ER membrane (r_2369)
   palmitoyl-CoA + diglyceride (1-16:0, 2-18:1) → CoA + triglyceride (1-16:0, 2-18:1, 3-16:0)  (cytoplasm)
   Genes: ARE1 or ARE2 or DGA1

31. diacylglycerol acyltransferase (1-16:1, 2-18:1, 3-16:0), ER membrane (r_2371)
   palmitoyl-CoA + diglyceride (1-16:1, 2-18:1) → CoA + triglyceride (1-16:1, 2-18:1, 3-16:0)  (cytoplasm)
   Genes: ARE1 or ARE2 or DGA1

32. diacylglycerol acyltransferase (1-18:0, 2-16:1, 3-16:0), ER membrane (r_2372)
   palmitoyl-CoA + diglyceride (1-18:0, 2-16:1) → CoA + triglyceride (1-18:0, 2-16:1, 3-16:0)  (cytoplasm)
   Genes: ARE1 or ARE2 or DGA1

33. diacylglycerol acyltransferase (1-18:0, 2-18:1, 3-16:0), ER membrane (r_2373)
   palmitoyl-CoA + diglyceride (1-18:0, 2-18:1) → CoA + triglyceride (1-18:0, 2-18:1, 3-16:0)  (cytoplasm)
   Genes: ARE1 or ARE2 or DGA1

34. diacylglycerol acyltransferase (1-18:1, 2-16:1, 3-16:0), ER membrane (r_2374)
   palmitoyl-CoA + diglyceride (1-18:1, 2-16:1) → CoA + triglyceride (1-18:1, 2-16:1, 3-16:0)  (cytoplasm)
   Genes: ARE1 or ARE2 or DGA1

35. diacylglycerol acyltransferase (1-18:1, 2-18:1, 3-16:0), ER membrane (r_2375)
   palmitoyl-CoA + diglyceride (1-18:1, 2-18:1) → CoA + triglyceride (1-18:1, 2-18:1, 3-16:0)  (cytoplasm)
   Genes: ARE1 or ARE2 or DGA1

36. diacylglycerol acyltransferase (1-16:0, 2-16:1, 3-16:1), ER membrane (r_2376)
   palmitoleoyl-CoA(4-) + diglyceride (1-16:0, 2-16:1) → CoA + triglyceride (1-16:0, 2-16:1, 3-16:1)  (cytoplasm)
   Genes: ARE1 or ARE2 or DGA1

37. PE (1-18:0, 2-16:1) diacylglycerol (1-16:0, 2-16:1) acyltransferase, ER membrane (r_2886)
   diglyceride (1-16:0, 2-16:1) + phosphatidylethanolamine (1-18:0, 2-16:1) ⇌ triglyceride (1-16:0, 2-16:1, 3-16:1) + 1-acylglycerophosphoethanolamine (18:0)  (cytoplasm)
   Genes: LRO1

38. diacylglycerol acyltransferase (1-16:0, 2-18:1, 3-16:1), ER membrane (r_2377)
   palmitoleoyl-CoA(4-) + diglyceride (1-16:0, 2-18:1) → CoA + triglyceride (1-16:0, 2-18:1, 3-16:1)  (cytoplasm)
   Genes: ARE1 or ARE2 or DGA1

39. diacylglycerol acyltransferase (1-16:1, 2-18:1, 3-16:1), ER membrane (r_2379)
   palmitoleoyl-CoA(4-) + diglyceride (1-16:1, 2-18:1) → CoA + triglyceride (1-16:1, 2-18:1, 3-16:1)  (cytoplasm)
   Genes: ARE1 or ARE2 or DGA1

40. diacylglycerol acyltransferase (1-18:0, 2-16:1, 3-16:1), ER membrane (r_2380)
   palmitoleoyl-CoA(4-) + diglyceride (1-18:0, 2-16:1) → CoA + triglyceride (1-18:0, 2-16:1, 3-16:1)  (cytoplasm)
   Genes: ARE1 or ARE2 or DGA1

41. PC (1-18:0, 2-16:1) diacylglycerol (1-18:0, 2-16:1) acyltransferase, ER membrane (r_2966)
   diglyceride (1-18:0, 2-16:1) + phosphatidylcholine (1-18:0, 2-16:1) ⇌ triglyceride (1-18:0, 2-16:1, 3-16:1) + 1-acylglycerophosphocholine (18:0)  (cytoplasm)
   Genes: LRO1

42. diacylglycerol acyltransferase (1-18:0, 2-18:1, 3-16:1), ER membrane (r_2381)
   palmitoleoyl-CoA(4-) + diglyceride (1-18:0, 2-18:1) → CoA + triglyceride (1-18:0, 2-18:1, 3-16:1)  (cytoplasm)
   Genes: ARE1 or ARE2 or DGA1

43. diacylglycerol acyltransferase (1-18:1, 2-16:1, 3-16:1), ER membrane (r_2382)
   palmitoleoyl-CoA(4-) + diglyceride (1-18:1, 2-16:1) → CoA + triglyceride (1-18:1, 2-16:1, 3-16:1)  (cytoplasm)
   Genes: ARE1 or ARE2 or DGA1

44. diacylglycerol acyltransferase (1-18:1, 2-18:1, 3-16:1), ER membrane (r_2383)
   palmitoleoyl-CoA(4-) + diglyceride (1-18:1, 2-18:1) → CoA + triglyceride (1-18:1, 2-18:1, 3-16:1)  (cytoplasm)
   Genes: ARE1 or ARE2 or DGA1

45. diacylglycerol acyltransferase (1-16:0, 2-16:1, 3-18:0), ER membrane (r_2384)
   stearoyl-CoA + diglyceride (1-16:0, 2-16:1) → CoA + triglyceride (1-16:0, 2-16:1, 3-18:0)  (cytoplasm)
   Genes: ARE1 or ARE2 or DGA1

46. diacylglycerol acyltransferase (1-16:0, 2-18:1, 3-18:0), ER membrane (r_2385)
   stearoyl-CoA + diglyceride (1-16:0, 2-18:1) → CoA + triglyceride (1-16:0, 2-18:1, 3-18:0)  (cytoplasm)
   Genes: ARE1 or ARE2 or DGA1

47. diacylglycerol acyltransferase (1-16:1, 2-18:1, 3-18:0), ER membrane (r_2387)
   stearoyl-CoA + diglyceride (1-16:1, 2-18:1) → CoA + triglyceride (1-16:1, 2-18:1, 3-18:0)  (cytoplasm)
   Genes: ARE1 or ARE2 or DGA1

48. diacylglycerol acyltransferase (1-18:0, 2-16:1, 3-18:0), ER membrane (r_2388)
   stearoyl-CoA + diglyceride (1-18:0, 2-16:1) → CoA + triglyceride (1-18:0, 2-16:1, 3-18:0)  (cytoplasm)
   Genes: ARE1 or ARE2 or DGA1

49. diacylglycerol acyltransferase (1-18:0, 2-18:1, 3-18:0), ER membrane (r_2389)
   stearoyl-CoA + diglyceride (1-18:0, 2-18:1) → CoA + triglyceride (1-18:0, 2-18:1, 3-18:0)  (cytoplasm)
   Genes: ARE1 or ARE2 or DGA1

50. diacylglycerol acyltransferase (1-18:1, 2-16:1, 3-18:0), ER membrane (r_2390)
   stearoyl-CoA + diglyceride (1-18:1, 2-16:1) → CoA + triglyceride (1-18:1, 2-16:1, 3-18:0)  (cytoplasm)
   Genes: ARE1 or ARE2 or DGA1

51. diacylglycerol acyltransferase (1-18:1, 2-18:1, 3-18:0), ER membrane (r_2391)
   stearoyl-CoA + diglyceride (1-18:1, 2-18:1) → CoA + triglyceride (1-18:1, 2-18:1, 3-18:0)  (cytoplasm)
   Genes: ARE1 or ARE2 or DGA1

52. diacylglycerol acyltransferase (1-16:0, 2-16:1, 3-18:1), ER membrane (r_2392)
   oleoyl-CoA + diglyceride (1-16:0, 2-16:1) → CoA + triglyceride (1-16:0, 2-16:1, 3-18:1)  (cytoplasm)
   Genes: ARE1 or ARE2 or DGA1

53. PC (1-16:1, 2-18:1) diacylglycerol (1-16:0, 2-16:1) acyltransferase, ER membrane (r_2953)
   diglyceride (1-16:0, 2-16:1) + phosphatidylcholine (1-16:1, 2-18:1) ⇌ triglyceride (1-16:0, 2-16:1, 3-18:1) + 1-acylglycerophosphocholine (16:1)  (cytoplasm)
   Genes: LRO1

54. diacylglycerol acyltransferase (1-16:0, 2-18:1, 3-18:1), ER membrane (r_2393)
   oleoyl-CoA + diglyceride (1-16:0, 2-18:1) → CoA + triglyceride (1-16:0, 2-18:1, 3-18:1)  (cytoplasm)
   Genes: ARE1 or ARE2 or DGA1

55. diacylglycerol acyltransferase (1-16:1, 2-18:1, 3-18:1), ER membrane (r_2395)
   oleoyl-CoA + diglyceride (1-16:1, 2-18:1) → CoA + triglyceride (1-16:1, 2-18:1, 3-18:1)  (cytoplasm)
   Genes: ARE1 or ARE2 or DGA1

56. diacylglycerol acyltransferase (1-18:0, 2-16:1, 3-18:1), ER membrane (r_2396)
   oleoyl-CoA + diglyceride (1-18:0, 2-16:1) → CoA + triglyceride (1-18:0, 2-16:1, 3-18:1)  (cytoplasm)
   Genes: ARE1 or ARE2 or DGA1

57. diacylglycerol acyltransferase (1-18:0, 2-18:1, 3-18:1), ER membrane (r_2397)
   oleoyl-CoA + diglyceride (1-18:0, 2-18:1) → CoA + triglyceride (1-18:0, 2-18:1, 3-18:1)  (cytoplasm)
   Genes: ARE1 or ARE2 or DGA1

58. diacylglycerol acyltransferase (1-18:1, 2-16:1, 3-18:1), ER membrane (r_2398)
   oleoyl-CoA + diglyceride (1-18:1, 2-16:1) → CoA + triglyceride (1-18:1, 2-16:1, 3-18:1)  (cytoplasm)
   Genes: ARE1 or ARE2 or DGA1

59. diacylglycerol acyltransferase (1-18:1, 2-18:1, 3-18:1), ER membrane (r_2399)
   oleoyl-CoA + diglyceride (1-18:1, 2-18:1) → CoA + triglyceride (1-18:1, 2-18:1, 3-18:1)  (cytoplasm)
   Genes: ARE1 or ARE2 or DGA1

60. lysoPA phosphatase (16:0), cytoplasm (r_3240)
   H2O + 1-acyl-sn-glycerol 3-phosphate (16:0) → 2 H+ + phosphate + 1-monoglyceride (16:0)  (cytoplasm)
   Genes: PHM8
   Note: model.S(601,1914) curated (PR #222)

61. lysoPA phosphatase (16:1), cytoplasm (r_3241)
   H2O + 1-acyl-sn-glycerol 3-phosphate (16:1) → 2 H+ + phosphate + 1-monoglyceride (16:1)  (cytoplasm)
   Genes: PHM8
   Note: model.S(601,1915) curated (PR #222)

62. lysoPA phosphatase (18:0), cytoplasm (r_3242)
   H2O + 1-acyl-sn-glycerol 3-phosphate (18:0) → 2 H+ + phosphate + 1-monoglyceride (18:0)  (cytoplasm)
   Genes: PHM8
   Note: model.S(601,1916) curated (PR #222)

63. lysoPA phosphatase (18:1), cytoplasm (r_3243)
   H2O + 1-acyl-sn-glycerol 3-phosphate (18:1) → 2 H+ + phosphate + 1-monoglyceride (18:1)  (cytoplasm)
   Genes: PHM8
   Note: model.S(601,1917) curated (PR #222)

64. lysoPA phosphatase (16:0), vacuolar membrane (r_3244)
   H2O + 1-acyl-sn-glycerol 3-phosphate (16:0) → phosphate + 2 H+ + 1-monoglyceride (16:0)  (cytoplasm)
   Genes: DPP1
   Note: model.S(1658,1918) curated (PR #222)

65. lysoPA phosphatase (16:1), vacuolar membrane (r_3245)
   H2O + 1-acyl-sn-glycerol 3-phosphate (16:1) → phosphate + 2 H+ + 1-monoglyceride (16:1)  (cytoplasm)
   Genes: DPP1
   Note: model.S(1658,1919) curated (PR #222)

66. lysoPA phosphatase (18:0), vacuolar membrane (r_3246)
   H2O + 1-acyl-sn-glycerol 3-phosphate (18:0) → phosphate + 2 H+ + 1-monoglyceride (18:0)  (cytoplasm)
   Genes: DPP1
   Note: model.S(1658,1920) curated (PR #222)

67. lysoPA phosphatase (18:1), vacuolar membrane (r_3247)
   H2O + 1-acyl-sn-glycerol 3-phosphate (18:1) → phosphate + 2 H+ + 1-monoglyceride (18:1)  (cytoplasm)
   Genes: DPP1
   Note: model.S(1658,1921) curated (PR #222)

68. PC phospholipase A2 (1-16:0, 2-16:1), lipid particle (r_3316)
   H2O + phosphatidylcholine (1-16:0, 2-16:1) → H+ + palmitoleate + 1-acylglycerophosphocholine (16:0)  (cytoplasm)
   Genes: TGL4

69. PC phospholipase A2 (1-16:1, 2-16:1), lipid particle (r_3317)
   H2O + phosphatidylcholine (1-16:1, 2-16:1) → H+ + palmitoleate + 1-acylglycerophosphocholine (16:1)  (cytoplasm)
   Genes: TGL4

70. PC phospholipase A2 (1-18:0, 2-16:1), lipid particle (r_3318)
   H2O + phosphatidylcholine (1-18:0, 2-16:1) → H+ + palmitoleate + 1-acylglycerophosphocholine (18:0)  (cytoplasm)
   Genes: TGL4

71. PC phospholipase A2 (1-18:1, 2-16:1), lipid particle (r_3319)
   H2O + phosphatidylcholine (1-18:1, 2-16:1) → H+ + palmitoleate + 1-acylglycerophosphocholine (18:1)  (cytoplasm)
   Genes: TGL4

72. PC phospholipase A2 (1-16:0, 2-18:1), lipid particle (r_3320)
   H2O + phosphatidylcholine (1-16:0, 2-18:1) → H+ + oleate + 1-acylglycerophosphocholine (16:0)  (cytoplasm)
   Genes: TGL4

73. PC phospholipase A2 (1-16:1, 2-18:1), lipid particle (r_3321)
   H2O + phosphatidylcholine (1-16:1, 2-18:1) → H+ + oleate + 1-acylglycerophosphocholine (16:1)  (cytoplasm)
   Genes: TGL4

74. PC phospholipase A2 (1-18:0, 2-18:1), lipid particle (r_3322)
   H2O + phosphatidylcholine (1-18:0, 2-18:1) → H+ + oleate + 1-acylglycerophosphocholine (18:0)  (cytoplasm)
   Genes: TGL4

75. PC phospholipase A2 (1-18:1, 2-18:1), lipid particle (r_3323)
   H2O + phosphatidylcholine (1-18:1, 2-18:1) → H+ + oleate + 1-acylglycerophosphocholine (18:1)  (cytoplasm)
   Genes: TGL4

76. PE phospholipase A2 (1-16:0, 2-16:1), lipid particle (r_3324)
   H2O + phosphatidylethanolamine (1-16:0, 2-16:1) → H+ + palmitoleate + 1-acylglycerophosphoethanolamine (16:0)  (cytoplasm)
   Genes: TGL4

77. PE phospholipase A2 (1-16:1, 2-16:1), lipid particle (r_3325)
   H2O + phosphatidylethanolamine (1-16:1, 2-16:1) → H+ + palmitoleate + 1-acylglycerophosphoethanolamine (16:1)  (cytoplasm)
   Genes: TGL4

78. PE phospholipase A2 (1-18:0, 2-16:1), lipid particle (r_3326)
   H2O + phosphatidylethanolamine (1-18:0, 2-16:1) → H+ + palmitoleate + 1-acylglycerophosphoethanolamine (18:0)  (cytoplasm)
   Genes: TGL4

79. PE phospholipase A2 (1-18:1, 2-16:1), lipid particle (r_3327)
   H2O + phosphatidylethanolamine (1-18:1, 2-16:1) → H+ + palmitoleate + 1-acylglycerophosphoethanolamine (18:1)  (cytoplasm)
   Genes: TGL4

80. PE phospholipase A2 (1-16:0, 2-18:1), lipid particle (r_3328)
   H2O + phosphatidylethanolamine (1-16:0, 2-18:1) → H+ + oleate + 1-acylglycerophosphoethanolamine (16:0)  (cytoplasm)
   Genes: TGL4

81. PE phospholipase A2 (1-16:1, 2-18:1), lipid particle (r_3329)
   H2O + phosphatidylethanolamine (1-16:1, 2-18:1) → H+ + oleate + 1-acylglycerophosphoethanolamine (16:1)  (cytoplasm)
   Genes: TGL4

82. PE phospholipase A2 (1-18:0, 2-18:1), lipid particle (r_3330)
   H2O + phosphatidylethanolamine (1-18:0, 2-18:1) → H+ + oleate + 1-acylglycerophosphoethanolamine (18:0)  (cytoplasm)
   Genes: TGL4

83. PE phospholipase A2 (1-18:1, 2-18:1), lipid particle (r_3331)
   H2O + phosphatidylethanolamine (1-18:1, 2-18:1) → H+ + oleate + 1-acylglycerophosphoethanolamine (18:1)  (cytoplasm)
   Genes: TGL4

84. PA kinase (1-16:0, 2-16:1), Golgi membrane (r_3332)
   phosphatidate (1-16:0, 2-16:1) + H+ + ATP ⇌ ADP + 1,2-diacylglycerol 3-diphosphate (1-16:0, 2-16:1)  (cytoplasm)
   Note: model.S(1640,2934) curated (PR #222)

85. PA kinase (1-16:1, 2-16:1), Golgi membrane (r_3333)
   phosphatidate (1-16:1, 2-16:1) + H+ + ATP ⇌ ADP + 1,2-diacylglycerol 3-diphosphate (1-16:1, 2-16:1)  (cytoplasm)
   Note: model.S(1640,2935) curated (PR #222)

86. PA kinase (1-18:0, 2-16:1), Golgi membrane (r_3334)
   phosphatidate (1-18:0, 2-16:1) + H+ + ATP ⇌ ADP + 1,2-diacylglycerol 3-diphosphate (1-18:0, 2-16:1)  (cytoplasm)
   Note: model.S(1640,2936) curated (PR #222)

87. PA kinase (1-18:1, 2-16:1), Golgi membrane (r_3335)
   phosphatidate (1-18:1, 2-16:1) + H+ + ATP ⇌ ADP + 1,2-diacylglycerol 3-diphosphate (1-18:1, 2-16:1)  (cytoplasm)
   Note: model.S(1640,2937) curated (PR #222)

88. PA kinase (1-16:0, 2-18:1), Golgi membrane (r_3336)
   phosphatidate (1-16:0, 2-18:1) + H+ + ATP ⇌ ADP + 1,2-diacylglycerol 3-diphosphate (1-16:0, 2-18:1)  (cytoplasm)
   Note: model.S(1640,2938) curated (PR #222)

89. PA kinase (1-16:1, 2-18:1), Golgi membrane (r_3337)
   phosphatidate (1-16:1, 2-18:1) + H+ + ATP ⇌ ADP + 1,2-diacylglycerol 3-diphosphate (1-16:1, 2-18:1)  (cytoplasm)
   Note: model.S(1640,2939) curated (PR #222)

90. PA kinase (1-18:0, 2-18:1), Golgi membrane (r_3338)
   phosphatidate (1-18:0, 2-18:1) + H+ + ATP ⇌ ADP + 1,2-diacylglycerol 3-diphosphate (1-18:0, 2-18:1)  (cytoplasm)
   Note: model.S(1640,2940) curated (PR #222)

91. PA kinase (1-18:1, 2-18:1), Golgi membrane (r_3339)
   phosphatidate (1-18:1, 2-18:1) + H+ + ATP ⇌ ADP + 1,2-diacylglycerol 3-diphosphate (1-18:1, 2-18:1)  (cytoplasm)
   Note: model.S(1640,2941) curated (PR #222)

92. acyl-CoA:sn-glycerol-3-phosphate 1-O-acyltransferase (r_4277)
   Acyl-CoA + 1-acyl-sn-glycerol 3-phosphate ⇌ CoA + 1,2-diacyl-sn-glycerol 3-phosphate  (cytoplasm)
   Genes: ICT1 or LOA1
   Note: added after new annotation (PR #142)